Purine synthesis in Streptococcus mutans 15VF2
Subsystem of AGORA2 Streptococcus mutans 15VF2, a genome-scale metabolic model of Streptococcus mutans 15VF2, version 2.01. It holds 11 reactions and 11 genes.

1. adenylsuccinate lyase, EC 4.3.2.2
   N6-(1,2-Dicarboxyethyl)-AMP ⇌ AMP + Fumarate  (cytosol)
   Genes: (WP_002277238.1 or SMU40_RS01245) or (WP_002277238.1 or SMU40_RS01245)

2. adenylosuccinate lyase, EC 4.3.2.2
   (S)-2-[5-Amino-1-(5-phospho-D-ribosyl)imidazole-4-carboxamido]succinate ⇌ 5-Amino-1-(5-Phospho-D-ribosyl)imidazole-4-carboxamide + Fumarate  (cytosol)
   Genes: (SMU40_RS01245 or WP_002277238.1) or (WP_002277238.1 or SMU40_RS01245)

3. Phosphoribosylaminoimidazolecarboxamide Formyltransferase, EC 2.1.2.3
   10-Formyltetrahydrofolate + 5-Amino-1-(5-Phospho-D-ribosyl)imidazole-4-carboxamide ⇌ 5-Formamido-1-(5-phospho-D-ribosyl)imidazole-4-carboxamide + 5,6,7,8-Tetrahydrofolate  (cytosol)
   Genes: 857145.3.41_12.peg

4. IMP Cyclohydrolase, EC 2.1.2.3, 3.5.4.10
   H2O + IMP ⇌ 5-Formamido-1-(5-phospho-D-ribosyl)imidazole-4-carboxamide  (cytosol)
   Genes: 857145.3.41_12.peg

5. Glutamine Phosphoribosyldiphosphate Amidotransferase, EC 2.4.2.14
   L-glutamine + H2O + 5-Phospho-alpha-D-ribose 1-diphosphate → L-glutamate + Diphosphate + 5-Phospho-beta-D-ribosylamine  (cytosol)
   Genes: 857145.3.37.peg

6. phosphoribosylglycinamide synthetase, EC 6.3.4.13
   ATP + Glycine + 5-Phospho-beta-D-ribosylamine → ADP + N1-(5-Phospho-D-ribosyl)glycinamide + H+ + phosphate  (cytosol)
   Genes: 857145.3.1662.peg

7. phosphoribosylglycinamide formyltransferase, irreversible, EC 2.1.2.2
   10-Formyltetrahydrofolate + N1-(5-Phospho-D-ribosyl)glycinamide → N2-Formyl-N1-(5-phospho-D-ribosyl)glycinamide + H+ + 5,6,7,8-Tetrahydrofolate  (cytosol)
   Genes: 857145.3.39_3.peg

8. Phosphoribosylformylglycinamidine Synthase, EC 6.3.5.3
   ATP + N2-Formyl-N1-(5-phospho-D-ribosyl)glycinamide + L-glutamine + H2O → ADP + 2-(Formamido)-N1-(5-phospho-D-ribosyl)acetamidine + L-glutamate + H+ + phosphate  (cytosol)
   Genes: 857145.3.35_5_6.peg or 857145.3.35_5_6.peg

9. phosphoribosylaminoimidazole synthase, EC 6.3.3.1
   ATP + 2-(Formamido)-N1-(5-phospho-D-ribosyl)acetamidine → ADP + 5-amino-1-(5-phospho-D-ribosyl)imidazole + 2 H+ + phosphate  (cytosol)
   Genes: 857145.3.38_8.peg

10. Phosphoribosylaminoimidazole carboxylase, EC 4.1.1.21
   5-amino-1-(5-phospho-D-ribosyl)imidazole + ATP + Bicarbonate → 5-amino-1-(5-phospho-D-ribosyl)imidazole-4-carboxylate + ADP + H+ + phosphate  (cytosol)
   Genes: 857145.3.1664_22.peg or 857145.3.1665_9.peg

11. phosphoribosylaminoimidazolesuccinocarboxamide synthase, EC 6.3.2.6
   5-amino-1-(5-phospho-D-ribosyl)imidazole-4-carboxylate + L-aspartate + ATP → (S)-2-[5-Amino-1-(5-phospho-D-ribosyl)imidazole-4-carboxamido]succinate + ADP + H+ + phosphate  (cytosol)
   Genes: 857145.3.34_10.peg